One subsystem of tarmodelspombe (hongzhonglu/AlphaGEM), a genome-scale metabolic model of an organism or community that the file does not name: 9 reactions and 17 genes.

- 6-(N-acetyl-alpha-D-glucosaminyl)-1-phosphatidyl-1D-myo-inositol + H2O ⇌ 6-(alpha-D-glucosaminyl)-1-phosphatidyl-1D-myo-inositol + acetate + H+ in the er. GPI-anchor assembly, step 2 (EC 3.5.1.89), encoded by Q9HDW9. PMID 10085243. KEGG R05917; MetaNetX MNXR95257. alternative MetaNetX ID MNXR95258 (PR #220) | KEGG ID curated (PR #220)
- 6-(alpha-D-glucosaminyl)-1-phosphatidyl-1D-myo-inositol + palmitoyl-CoA ⇌ 6-(alpha-D-glucosaminyl)-O-acyl-1-phosphatidyl-1D-myo-inositol + CoA in the er. acylation of GPI inositol at 2 position, GPI-anchor assembly, step 3 (EC 2.3.-.-), encoded by Q9UTL4. PMID 12714589.
- 6-(alpha-D-glucosaminyl)-O-acyl-1-phosphatidyl-1D-myo-inositol + dolichyl D-mannosyl phosphate ⇌ 6-O-[alpha-D-mannosyl-(1->4)-alpha-D-glucosaminyl]-O-acyl-1-phosphatidyl-1D-myo-inositol + dolichyl phosphate in the er. GPI-anchor assembly, step 5 (EC 2.4.1.-), encoded by (O94472 and O13883) or (O94472 and Q9Y7I4) or (O94472 and Q9P6R5). PMID 11102867.
- 6-O-[alpha-D-mannosyl-(1->4)-alpha-D-glucosaminyl]-O-acyl-1-phosphatidyl-1D-myo-inositol + phosphatidylethanolamine backbone ⇌ 6-O-{2-O-[(2-aminoethyl)phosphoryl]-alpha-D-mannosyl-(1->4)-alpha-D-glucosaminyl}-O-acyl-1-phosphatidyl-1D-myo-inositol in the er. GPI-anchor assembly, step 6 (EC 2.-.-.-), encoded by Q09782 or Q8WZK2 or O13663. PMID 11102867.
- 6-O-{2-O-[(2-aminoethyl)phosphoryl]-alpha-D-mannosyl-(1->4)-alpha-D-glucosaminyl}-O-acyl-1-phosphatidyl-1D-myo-inositol + dolichyl D-mannosyl phosphate ⇌ 6-O-{alpha-D-mannosyl-(1->6)-2-O-[(2-aminoethyl)phosphoryl]-alpha-D-mannosyl-(1->4)-alpha-D-glucosaminyl}-O-acyl-1-phosphatidyl-1D-myo-inositol + dolichyl phosphate in the er. GPI-anchor assembly, step 7 (EC 2.4.1.-), encoded by Q09712. PMID 15623507.
- 6-O-{alpha-D-mannosyl-(1->6)-2-O-[(2-aminoethyl)phosphoryl]-alpha-D-mannosyl-(1->4)-alpha-D-glucosaminyl}-O-acyl-1-phosphatidyl-1D-myo-inositol + dolichyl D-mannosyl phosphate ⇌ 6-O-{alpha-D-mannosyl-(1->2)-alpha-D-mannosyl-(1->6)-2-O-[(2-aminoethyl)phosphoryl]-alpha-D-mannosyl-(1->4)-alpha-D-glucosaminyl}-O-acyl-1-phosphatidyl-1D-myo-inositol in the er. GPI-anchor assembly, step 8 (EC 2.4.1.-), encoded by Q9P7Q9 or Q9USN0 or Q09837. PMID 11102867.
- 6-O-{alpha-D-mannosyl-(1->2)-alpha-D-mannosyl-(1->6)-2-O-[(2-aminoethyl)phosphoryl]-alpha-D-mannosyl-(1->4)-alpha-D-glucosaminyl}-O-acyl-1-phosphatidyl-1D-myo-inositol + phosphatidylethanolamine backbone ⇌ 6-[6-(2-aminoethylphosphoryl)-alpha-mannosyl-(1->6)-2-(2-aminoethylphosphoryl)-alpha-mannosyl-(1->6)-alpha-2-(2-aminoethylphosphoryl)mannosyl-(1->4)-alpha-glucosaminyl]-O-acyl-1-phosphatidyl-1D-myo-inositol + diglyceride backbone in the er. GPI-anchor assembly, step 9 (EC 2.-.-.-), encoded by Q09782 or Q8WZK2 or O13663. PMID 10793139.
- dolichyl D-mannosyl phosphate + G00149 ⇌ dolichyl phosphate + H+ + G00140 in the er. GPI mannosyltransferase 4 (EC 2.4.1.-) (GPI mannosyltransferase IV) (GPI-MT-IV), encoded by Q9USN0 or Q9P7Q9 or Q09837. KEGG R07129; MetaNetX MNXR110833. added after new annotation (PR #142)
- UDP-N-acetyl-alpha-D-glucosamine + 1-phosphatidyl-1D-myo-inositol ⇌ H+ + UDP + G00143 in the er. Phosphatidylinositol N-acetylglucosaminyltransferase subunit GPI19 (GPI-GlcNAc transferase complex subunit GPI19) (GPI-GnT subunit GPI19) (EC 2.4.1.198), encoded by O14357 and P87172 and O59802 and O14357 and Q9Y7L7 and P87172. KEGG R05916; MetaNetX MNXR109940. added after new annotation (PR #142)

Genes: Q9UTL4, Q9HDW9, O94472, O13883, Q9Y7I4, Q9P6R5, Q09782, Q8WZK2, O13663, Q09712, Q9P7Q9, Q9USN0, Q09837, O14357, P87172, O59802, Q9Y7L7

Subsystem: Glycosylphosphatidylinositol (gpi)-anchor biosynthesis